One subsystem of SRR9220394.asm1 (Gibbons-Lab/2021_microbiome_course_data), a genome-scale metabolic model of an organism or community that the file does not name: 8 reactions and 4 genes.
The model file names no subsystems; reactions are grouped by the subsystem or pathway that their identifiers have in BiGG, VMH, KEGG or MetaCyc, so a group may be only a fragment of its pathway.

reaction | equation | compartment | EC | gene rule | PMID
Carboxymycobactin secretion  to periplasm | Carboxymycobactin T (R=8 carbon, final carbon is carboxyl group) [cytosol] + H+ [periplasm] -> Carboxymycobactin T (R=8 carbon, final carbon is carboxyl group) [periplasm] + H+ [cytosol] | several | - | - | -
Carboxymycobactin secretion  to extracellular | Carboxymycobactin T (R=8 carbon, final carbon is carboxyl group) [periplasm] + H+ [periplasm] -> Carboxymycobactin T (R=8 carbon, final carbon is carboxyl group) [extracellular space] + H+ [cytosol] | several | - | - | -
Iron transport from ferric dicitrate via ABC system  periplasm | ATP [cytosol] + Fe(III)dicitrate [periplasm] + H2O [cytosol] -> ADP [cytosol] + Fe(III)dicitrate [cytosol] + H+ [cytosol] + Phosphate [cytosol] | several | - | k141_1021_65 or k141_1287_54 or (k141_1287_52 and k141_1287_54) | -
Ferric dicitrate chelation | 2 Citrate + Iron (Fe3+) <-> Fe(III)dicitrate | cytosol | - | none (spontaneous) | -
Ferrypioverdine  Pputida specific  Ton dependent transport | Ferrypyoverdine P putida KT2440 specific [extracellular space] + H+ [periplasm] -> Ferrypyoverdine P putida KT2440 specific [periplasm] + H+ [cytosol] | several | - | - | -
Ferrypyoverdine  dissociation reduction  Pputida specific | 2 Ferrypyoverdine P putida KT2440 specific + Reduced pyrroloquinoline-quinone <-> 2 Fe2+ + 2 H+ + Pyrroloquinoline-quinone + 2 Pyoverdine P putida specific | periplasm | - | - | -
Pyoverdine export system | ATP [cytosol] + H2O [cytosol] + Pyoverdine P putida specific [periplasm] -> ADP [cytosol] + H+ [cytosol] + Phosphate [cytosol] + Pyoverdine P putida specific [extracellular space] | several | - | k141_691_23 | -
Ferripyoverdine complex formation  P putida KT2440 specific | Iron (Fe3+) + Pyoverdine P putida specific <-> Ferrypyoverdine P putida KT2440 specific | extracellular space | - | none (spontaneous) | -

Subsystem: Iron uptake and metabolism